iECED1_1282 (pascalaldo/bigg_models_data): Tyrosine, Tryptophan, and Phenylalanine Metabolism
Organism: an organism or community that the file does not name
23 reactions and 24 genes.

1. 3-deoxy-D-arabino-heptulosonate 7-phosphate synthetase (DDPA), EC 2.5.1.54
   Phosphoenolpyruvate + D-Erythrose 4-phosphate + H2O -> 2-Dehydro-3-deoxy-D-arabino-heptonate 7-phosphate + Phosphate  (cytosol)
   Genes: ECED1_3040 or ECED1_0715 or ECED1_1906

2. 3-dehydroquinate synthase (DHQS), EC 4.2.3.4
   2-Dehydro-3-deoxy-D-arabino-heptonate 7-phosphate -> 3-Dehydroquinate + Phosphate  (cytosol)
   Genes: ECED1_4047

3. 3-dehydroquinate dehydratase, irreversible (DHQTi), EC 4.2.1.10
   3-Dehydroquinate -> H2O + 3-Dehydroshikimate  (cytosol)
   Genes: ECED1_1892

4. shikimate dehydrogenase (SHK3Dr), EC 1.1.1.25, 1.1.1.282
   H+ + Nicotinamide adenine dinucleotide phosphate - reduced + 3-Dehydroshikimate <-> Nicotinamide adenine dinucleotide phosphate + Shikimate  (cytosol)
   Genes: ECED1_1891 or ECED1_3945

5. shikimate kinase (SHKK), EC 2.7.1.71
   ATP + Shikimate -> H+ + Shikimate 5-phosphate + ADP  (cytosol)
   Genes: ECED1_4048 or ECED1_0411

6. 3-phosphoshikimate 1-carboxyvinyltransferase (PSCVT), EC 2.5.1.19
   Shikimate 5-phosphate + Phosphoenolpyruvate <-> Phosphate + 5-O-(1-Carboxyvinyl)-3-phosphoshikimate  (cytosol)
   Genes: ECED1_0935

7. chorismate synthase (CHORS), EC 4.2.3.5
   5-O-(1-Carboxyvinyl)-3-phosphoshikimate -> Phosphate + chorismate  (cytosol)
   Genes: ECED1_2793

8. anthranilate synthase (ANS), EC 4.1.3.27
   chorismate + L-Glutamine -> H+ + L-Glutamate + Anthranilate + Pyruvate  (cytosol)
   Genes: ECED1_1470 and ECED1_1471

9. acetyl-CoA:anthranilate acetyltransferase (ACANTHAT)
   Acetyl-CoA + Anthranilate -> Coenzyme A + N-Acetylanthranilate  (cytosol)
   Genes: ECED1_1616

10. anthranilate phosphoribosyltransferase (ANPRT), EC 2.4.2.18
   Anthranilate + 5-Phospho-alpha-D-ribose 1-diphosphate -> Diphosphate + N-(5-Phospho-D-ribosyl)anthranilate  (cytosol)
   Genes: ECED1_1470

11. phosphoribosylanthranilate isomerase (irreversible) (PRAIi), EC 5.3.1.24
   N-(5-Phospho-D-ribosyl)anthranilate -> 1-(2-Carboxyphenylamino)-1-deoxy-D-ribulose 5-phosphate  (cytosol)
   Genes: ECED1_1469

12. indole-3-glycerol-phosphate synthase (IGPS), EC 4.1.1.48
   H+ + 1-(2-Carboxyphenylamino)-1-deoxy-D-ribulose 5-phosphate -> C'-(3-Indolyl)-glycerol 3-phosphate + H2O + CO2  (cytosol)
   Genes: ECED1_1469

13. tryptophan synthase (indoleglycerol phosphate) (TRPS1), EC 4.2.1.20
   C'-(3-Indolyl)-glycerol 3-phosphate + L-Serine -> Glyceraldehyde 3-phosphate + L-Tryptophan + H2O  (cytosol)
   Genes: ECED1_1467 and ECED1_1468

14. Tryptophanase (L-tryptophan) (TRPAS2), EC 4.1.99.1
   L-Tryptophan + H2O <-> Ammonium + Indole + Pyruvate  (cytosol)
   Genes: ECED1_4399

15. tryptophan synthase (indole) (TRPS2), EC 4.2.1.122, 4.2.1.20
   L-Serine + Indole -> L-Tryptophan + H2O  (cytosol)
   Genes: ECED1_1467 and ECED1_1468

16. tryptophan synthase (indoleglycerol phosphate) (TRPS3), EC 4.1.2.8, 4.2.1.20
   C'-(3-Indolyl)-glycerol 3-phosphate -> Glyceraldehyde 3-phosphate + Indole  (cytosol)
   Genes: ECED1_1467 and ECED1_1468

17. phenylalanine transaminase (PHETA1), EC 2.6.1.1, 2.6.1.5, 2.6.1.57
   2-Oxoglutarate + L-Phenylalanine <-> L-Glutamate + Phenylpyruvate  (cytosol)
   Genes: ECED1_4768 or ECED1_0958 or ECED1_4456

18. tyrosine transaminase (TYRTA), EC 2.6.1.1, 2.6.1.5, 2.6.1.57
   2-Oxoglutarate + L-Tyrosine <-> L-Glutamate + 3-(4-Hydroxyphenyl)pyruvate  (cytosol)
   Genes: ECED1_4768 or ECED1_0958

19. chorismate mutase (CHORM), EC 5.4.99.5
   chorismate -> Prephenate  (cytosol)
   Genes: ECED1_3038 or ECED1_3039

20. prephenate dehydrogenase (PPND), EC 1.3.1.12
   Prephenate + Nicotinamide adenine dinucleotide -> Nicotinamide adenine dinucleotide - reduced + 3-(4-Hydroxyphenyl)pyruvate + CO2  (cytosol)
   Genes: ECED1_3039

21. prephenate dehydratase (PPNDH), EC 4.2.1.51, 4.2.1.91
   H+ + Prephenate -> Phenylpyruvate + H2O + CO2  (cytosol)
   Genes: ECED1_3038

22. Quinate dehydrogenase (QUINDH), EC 1.1.1.24, 1.1.1.282
   Quinate + Nicotinamide adenine dinucleotide <-> 2 H+ + 3-Dehydroquinate + Nicotinamide adenine dinucleotide - reduced  (cytosol)
   Genes: ECED1_1891

23. phospho-L-tyrosine phosphatase (periplasmic) (TYRPpp)
   Phosphotyrosine + H2O -> Phosphate + L-Tyrosine  (periplasm)
   Genes: ECED1_4780

Genes: ECED1_1616, ECED1_1470, ECED1_1471, ECED1_3038, ECED1_3039, ECED1_2793, ECED1_3040, ECED1_0715, ECED1_1906, ECED1_4047, ECED1_1892, ECED1_1469, ECED1_4768, ECED1_0958, ECED1_4456, ECED1_0935, ECED1_1891, ECED1_3945, ECED1_4048, ECED1_0411, ECED1_4399, ECED1_1467, ECED1_1468, ECED1_4780